A KEGG organism pathway
Organism: Montipora capricornis (leaf plate montipora) (Eukaryotes > Animals > other Eumetazoa > Cnidarians)
Genes are placed on KEGG's reference pathway by orthology. The organism may not use every step.
Only part of this genome's gene assignments is listed here. (part 5 of 9)

## Reaction sequence 80
2) [Lipoyl-carrier protein E2]-N6-octanoyl-L-lysine <=> Enzyme N6-(dihydrolipoyl)lysine. [Lipoyl-carrier protein E2]-N6-octanoyl-L-lysine + [Fe-S] cluster scaffold protein carrying a [4Fe-4S]2+ cluster + 2 S-Adenosyl-L-methionine + 2 Reduced [2Fe-2S] ferredoxin + 8 H+ <=> Enzyme N6-(dihydrolipoyl)lysine + [Fe-S] cluster scaffold protein + 2 Hydrogen sulfide + 4 Fe2+ + 2 L-Methionine + 2 5'-Deoxyadenosine + 2 Oxidized [2Fe-2S] ferredoxin (R12423, EC 2.8.1.8). Catalysed by lipoyl synthase: 138015581.
3) From the substrate of step 1: Octanoyl-[acp] <=> [Glycine cleavage system H]-N6-octanoyl-L-lysine. Reaction R12428 (138029886), as in step 1 of reaction sequence 57.
4) [Glycine cleavage system H]-N6-octanoyl-L-lysine <=> Dihydrolipoylprotein. Reaction R12424 (138015581), as in step 2 of reaction sequence 57.

## Reaction sequence 81 (genes listed for only part of it)
1) Betaine <=> N,N-Dimethylglycine. Reaction R13016.
2) N,N-Dimethylglycine <=> Sarcosine. Reaction R01565 (138038354), as in step 2 of reaction sequence 58.
3) Sarcosine <=> Glycine. Sarcosine + H2O + Oxygen <=> Glycine + Formaldehyde + Hydrogen peroxide (R00610, EC 1.5.3.1). Catalysed by sarcosine oxidase / L-pipecolate oxidase: 138045753, 138047025, 138047026.
4) Glycine <=> L-Serine. Reaction R00945 (138041892, 138059141), as in step 1 of reaction sequence 38.
5) L-Serine <=> Pyruvate. L-Serine <=> Pyruvate + Ammonia (R00220, EC 4.3.1.17, 4.3.1.19). Catalysed by threonine dehydratase: 138023021; L-serine/L-threonine ammonia-lyase: 138046988.

## Reaction sequence 82 (genes listed for only part of it)
1) L-Methionine <=> S-Adenosyl-L-methionine. Reaction R00177 (138015715, 138021899), as in step 1 of reaction sequence 8.
2) S-Adenosyl-L-methionine <=> S-Adenosyl-L-homocysteine. S-Adenosyl-L-methionine + DNA cytosine <=> S-Adenosyl-L-homocysteine + 5-Methylcytosine in DNA (R04858, EC 2.1.1.37). Catalysed by DNA (cytosine-5)-methyltransferase 1: 138026041; DNA (cytosine-5)-methyltransferase 3: 138052266.
3) S-Adenosyl-L-homocysteine <=> L-Homocysteine. S-Adenosyl-L-homocysteine + H2O <=> Adenosine + L-Homocysteine (R00192, EC 3.13.2.1). Catalysed by adenosylhomocysteinase: 138018921, 138018922, 138055244, 138055252.
4) L-Serine + L-Homocysteine <=> L-Cystathionine. Reaction R01290.

## Reaction sequence 83 (genes listed for only part of it)
1) Glycine + Lipoylprotein <=> [Protein]-S8-aminomethyldihydrolipoyllysine + CO2 (R03425, EC 1.4.4.2). Catalysed by glycine cleavage system P protein (glycine dehydrogenase): 138022854, 138024999.
2) [Protein]-S8-aminomethyldihydrolipoyllysine + Tetrahydrofolate <=> Dihydrolipoylprotein + 5,10-Methylenetetrahydrofolate + Ammonia. Reaction R04125.
3) Dihydrolipoylprotein <=> Lipoylprotein. Dihydrolipoylprotein + NAD+ <=> Lipoylprotein + NADH + H+ (R03815, EC 1.8.1.4). Catalysed by dihydrolipoyl dehydrogenase: 138014980.
4) From the substrate of step 2: Glycine + Tetrahydrofolate <=> Ammonia + 5,10-Methylenetetrahydrofolate. Reaction R01221 (138022854, 138024999, 138014980, 138019204), as in step 10 of reaction sequence 69.

## Reaction sequence 84 (genes listed for only part of it)
1) (Glc)3 (GlcNAc)2 (Man)9 (Asn)1 <=> (Glc)2 (GlcNAc)2 (Man)9 (Asn)1. H2O + G00009 <=> beta-D-Glucose + G00171 (R05979, EC 3.2.1.106). Catalysed by mannosyl-oligosaccharide glucosidase: 138043216.
2) (Glc)2 (GlcNAc)2 (Man)9 (Asn)1 <=> (Glc)1 (GlcNAc)2 (Man)9 (Asn)1. Reaction R05980.
3) (Glc)1 (GlcNAc)2 (Man)9 (Asn)1 <=> (GlcNAc)2 (Man)9 (Asn)1. Reaction R05981.
4) (GlcNAc)2 (Man)9 (Asn)1 <=> (GlcNAc)2 (Man)8 (Asn)1. H2O + G00011 <=> D-Mannose + G10694 (R06722, EC 3.2.1.209). Catalysed by endoplasmic reticulum Man9GlcNAc2 1,2-alpha-mannosidase: 138022701.
5) (GlcNAc)2 (Man)8 (Asn)1 <=> (GlcNAc)2 (Man)5 (Asn)1. G10694 + 3 H2O <=> G00012 + 3 D-Mannose (R12479, EC 3.2.1.113). Catalysed by mannosyl-oligosaccharide alpha-1,2-mannosidase: 138052648.

## Reaction sequence 85 (genes listed for only part of it)
1) Dermatan sulfate <=> (GalNAc)2 (GlcA)1 (LIdoA)1 (S)3. Reaction R07820.
2) (GalNAc)2 (GlcA)1 (LIdoA)1 (S)3 <=> (GalNAc)2 (GlcA)1 (LIdoA)1 (S)2. G13041 + H2O <=> G13042 + Sulfate (R07821, EC 3.1.6.13). Catalysed by iduronate 2-sulfatase: 138015943.
3) (GalNAc)2 (GlcA)1 (LIdoA)1 (S)2 <=> (GalNAc)2 (GlcA)1 (S)2. G13042 + H2O <=> G12336 + L-Iduronic acid (R07822, EC 3.2.1.76). Catalysed by L-iduronidase: 138060543.
4) (GalNAc)2 (GlcA)1 (S)2 <=> (GalNAc)2 (GlcA)1 (S)1. G12336 + H2O <=> G13043 + Sulfate (R07823, EC 3.1.6.12). Catalysed by arylsulfatase B: 138014521.
5) (GalNAc)2 (GlcA)1 (S)1 <=> DWA-2. Reaction R07824.

## Reaction sequence 86 (genes listed for only part of it)
1) L-Threonine <=> 2-Oxobutanoate. L-Threonine <=> 2-Oxobutanoate + Ammonia (R00996, EC 4.3.1.19). Catalysed by threonine dehydratase: 138023021; L-serine/L-threonine ammonia-lyase: 138046988.
2) 2-Oxobutanoate <=> (S)-2-Aceto-2-hydroxybutanoate. Reaction R08648.
3) (S)-2-Aceto-2-hydroxybutanoate => (R)-3-Hydroxy-3-methyl-2-oxopentanoate. Reaction R05069.
4) (R)-3-Hydroxy-3-methyl-2-oxopentanoate => (R)-2,3-Dihydroxy-3-methylpentanoate. Reaction R05068.
5) (R)-2,3-Dihydroxy-3-methylpentanoate <=> (S)-3-Methyl-2-oxopentanoic acid. (R)-2,3-Dihydroxy-3-methylpentanoate <=> (S)-3-Methyl-2-oxopentanoic acid + H2O (R05070, EC 4.2.1.9). Catalysed by dihydroxy-acid dehydratase: 138055508, 138058145.
6) (S)-3-Methyl-2-oxopentanoic acid <=> L-Isoleucine. L-Isoleucine + 2-Oxoglutarate <=> (S)-3-Methyl-2-oxopentanoic acid + L-Glutamate (R02199, EC 2.6.1.42). Catalysed by branched-chain amino acid aminotransferase: 138059609.

## Reaction sequence 87 (genes listed for only part of it)
1) 1D-myo-Inositol 1,3,4-trisphosphate <=> 1D-myo-Inositol 1,3,4,6-tetrakisphosphate. ATP + 1D-myo-Inositol 1,3,4-trisphosphate <=> ADP + 1D-myo-Inositol 1,3,4,6-tetrakisphosphate (R03429, EC 2.7.1.159). Catalysed by inositol-1,3,4-trisphosphate 5/6-kinase / inositol-tetrakisphosphate 1-kinase: 138026058.
2) 1D-myo-Inositol 1,3,4,6-tetrakisphosphate <=> 1D-myo-Inositol 1,3,4,5,6-pentakisphosphate. ATP + 1D-myo-Inositol 1,3,4,6-tetrakisphosphate <=> ADP + 1D-myo-Inositol 1,3,4,5,6-pentakisphosphate (R03478, EC 2.7.1.140). Catalysed by inositol-polyphosphate multikinase: 138032473.
3) 1D-myo-Inositol 1,3,4,5,6-pentakisphosphate <=> Phytic acid. Reaction R05202.

## Reaction sequence 88 (genes listed for only part of it)
1) Phosphatidate <=> CDP-diacylglycerol. CTP + Phosphatidate <=> Diphosphate + CDP-diacylglycerol (R01799, EC 2.7.7.41). Catalysed by phosphatidate cytidylyltransferase: 138019999.
2) CDP-diacylglycerol <=> Phosphatidylserine. Reaction R01800.
3) Phosphatidylserine <=> Phosphatidylethanolamine. Phosphatidylserine <=> Phosphatidylethanolamine + CO2 (R02055, EC 4.1.1.65). Catalysed by phosphatidylserine decarboxylase: 138021495, 138032079, 138047434.

## Further reactions
* (25R)-3alpha,7alpha,12alpha-Trihydroxy-5beta-cholestan-26-oyl-CoA <=> (25S)-3alpha,7alpha,12alpha-Trihydroxy-5beta-cholestan-26-oyl-CoA (R08734, EC 5.1.99.4). Catalysed by alpha-methylacyl-CoA racemase: 138038700.
* (25R)-3alpha,7alpha-Dihydroxy-5beta-cholestanoyl-CoA <=> (25S)-3alpha,7alpha-Dihydroxy-5beta-cholestanoyl-CoA (R08739, EC 5.1.99.4). Catalysed by alpha-methylacyl-CoA racemase: 138038700.
* 4alpha-Methyl-5alpha-ergosta-8,14,24(28)-trien-3beta-ol <=> 4alpha-Methylfecosterol. 4alpha-Methyl-5alpha-ergosta-8,14,24(28)-trien-3beta-ol + NADPH + H+ <=> 4alpha-Methylfecosterol + NADP+ (R07483, EC 1.3.1.70). Catalysed by Delta14-sterol reductase: 138026722.
* (3S)-Citramalyl-CoA <=> Acetyl-CoA + Pyruvate (R00237, EC 4.1.3.25). Catalysed by (S)-citramalyl-CoA lyase: 138045718.
* 4,4-Dimethyl-5alpha-cholesta-8,14,24-trien-3beta-ol <=> 14-Demethyllanosterol. 14-Demethyllanosterol + NADP+ <=> 4,4-Dimethyl-5alpha-cholesta-8,14,24-trien-3beta-ol + NADPH + H+ (R05639, EC 1.3.1.70). Catalysed by Delta14-sterol reductase: 138026722; Delta14-sterol reductase (lamin-B receptor): 138025974.
* OPC8-CoA <=> trans-2-Enoyl-OPC8-CoA. OPC8-CoA + FAD <=> trans-2-Enoyl-OPC8-CoA + FADH2 (R07888, EC 1.3.3.6). Catalysed by acyl-CoA oxidase: 138033772, 138039077, 138047066.
* OPC6-CoA <=> trans-2-Enoyl-OPC6-CoA. OPC6-CoA + FAD <=> trans-2-Enoyl-OPC6-CoA + FADH2 (R07892, EC 1.3.3.6). Catalysed by acyl-CoA oxidase: 138033772, 138039077, 138047066.
* OPC4-CoA <=> trans-2-Enoyl-OPC4-CoA. OPC4-CoA + FAD <=> trans-2-Enoyl-OPC4-CoA + FADH2 (R07896, EC 1.3.3.6). Catalysed by acyl-CoA oxidase: 138033772, 138039077, 138047066.
* Pyruvate <=> Oxaloacetate. ATP + Pyruvate + HCO3- <=> ADP + Orthophosphate + Oxaloacetate (R00344, EC 6.4.1.1). Catalysed by pyruvate carboxylase: 138026388.
* Citrate <=> Acetyl-CoA. ATP + Citrate + CoA <=> ADP + Orthophosphate + Acetyl-CoA + Oxaloacetate (R00352, EC 2.3.3.8). Catalysed by ATP citrate (pro-S)-lyase: 138041582.
* (2S)-Ethylmalonyl-CoA <=> (2R)-Ethylmalonyl-CoA (R09979, EC 5.1.99.1). Catalysed by methylmalonyl-CoA/ethylmalonyl-CoA epimerase: 138049990.
* 2-Oxoglutarate <=> L-Glutamate. L-Glutamate + NADP+ + H2O <=> 2-Oxoglutarate + Ammonia + NADPH + H+ (R00248, EC 1.4.1.3, 1.4.1.4). Catalysed by glutamate dehydrogenase (NAD(P)+): 138042858; glutamate dehydrogenase (NADP+): 138014045, 138015101, 138059430.
* D-Erythrose 4-phosphate + Glycerone phosphate <=> Sedoheptulose 1,7-bisphosphate. Sedoheptulose 1,7-bisphosphate <=> Glycerone phosphate + D-Erythrose 4-phosphate (R01829, EC 4.1.2.13). Catalysed by fructose-bisphosphate aldolase, class I: 138045941.
* (R)-2,3-Dihydroxy-3-methylbutanoate <=> 3-Methyl-2-oxobutanoic acid. (R)-2,3-Dihydroxy-3-methylbutanoate <=> 3-Methyl-2-oxobutanoic acid + H2O (R04441, EC 4.2.1.9). Catalysed by dihydroxy-acid dehydratase: 138055508, 138058145.
* 3-Methyl-2-oxobutanoic acid <=> L-Valine. L-Valine + 2-Oxoglutarate <=> 3-Methyl-2-oxobutanoic acid + L-Glutamate (R01214, EC 2.6.1.42). Catalysed by branched-chain amino acid aminotransferase: 138059609.
* L-Histidinol phosphate <=> L-Histidinol. L-Histidinol phosphate + H2O <=> L-Histidinol + Orthophosphate (R03013, EC 3.1.3.15). Catalysed by histidinol-phosphatase (PHP family): 138015185.
* D-Glycerate <=> 2-Phospho-D-glycerate. D-Glycerate + ATP <=> 2-Phospho-D-glycerate + ADP (R08572, EC 2.7.1.165). Catalysed by glycerate 2-kinase: 138015059.
* N6-(L-1,3-Dicarboxypropyl)-L-lysine <=> L-Lysine. N6-(L-1,3-Dicarboxypropyl)-L-lysine + NAD+ + H2O <=> L-Lysine + 2-Oxoglutarate + NADH + H+ (R00715, EC 1.5.1.7). Catalysed by saccharopine dehydrogenase (NAD+, L-lysine forming): 138019110, 138019805.
* L-Glutamate <=> L-Glutamyl-tRNA(Glu). tRNA(Glu) + L-Glutamate + ATP <=> L-Glutamyl-tRNA(Glu) + Diphosphate + AMP (R05578, EC 6.1.1.17). Catalysed by bifunctional glutamyl/prolyl-tRNA synthetase: 138049391.
* Malonyl-[acp] methyl ester <=> 3-Ketoglutaryl-[acp] methyl ester. Malonyl-[acp] methyl ester + Malonyl-[acyl-carrier protein] <=> 3-Ketoglutaryl-[acp] methyl ester + CO2 + Acyl-carrier protein (R10115, EC 2.3.1.179). Catalysed by 3-oxoacyl-[acyl-carrier-protein] synthase II: 138044681.
* Glutaryl-[acp] methyl ester <=> 3-Ketopimeloyl-[acp] methyl ester. Glutaryl-[acp] methyl ester + Malonyl-[acyl-carrier protein] <=> 3-Ketopimeloyl-[acp] methyl ester + CO2 + Acyl-carrier protein (R10119, EC 2.3.1.179). Catalysed by 3-oxoacyl-[acyl-carrier-protein] synthase II: 138044681.
* Uridine <=> alpha-D-Ribose 1-phosphate. Uridine + Orthophosphate <=> Uracil + alpha-D-Ribose 1-phosphate (R01876, EC 2.4.2.3). Catalysed by uridine phosphorylase: 138047657.
* Riboflavin <=> FMN. ATP + Riboflavin <=> ADP + FMN (R00549, EC 2.7.1.26). Catalysed by riboflavin kinase: 138040829.
* FMN <=> FAD. ATP + FMN <=> Diphosphate + FAD (R00161, EC 2.7.7.2). Catalysed by FAD synthetase: 138030178.
* L-Cystathionine <=> L-Homocysteine. L-Cystathionine + H2O <=> L-Homocysteine + Ammonia + Pyruvate (R01286, EC 4.4.1.13). Catalysed by kynurenine---oxoglutarate transaminase / cysteine-S-conjugate beta-lyase / glutamine---phenylpyruvate transaminase: 138027733.
* L-Homocysteine <=> L-Methionine. 5-Methyltetrahydrofolate + L-Homocysteine <=> Tetrahydrofolate + L-Methionine (R00946, EC 2.1.1.13). Catalysed by 5-methyltetrahydrofolate--homocysteine methyltransferase: 138026800.
* Cob(II)yrinate a,c diamide <=> Adenosyl cobyrinate a,c diamide. 2 ATP + 2 Cob(II)yrinate a,c diamide + [Reduced NADPH---hemoprotein reductase] <=> 2 Triphosphate + 2 Adenosyl cobyrinate a,c diamide + [Oxidized NADPH---hemoprotein reductase] (R12184, EC 2.5.1.17). Catalysed by cob(I)alamin adenosyltransferase: 138045721.
* 5-Carboxy-2-pentenoyl-CoA <=> (3S)-3-Hydroxyadipyl-CoA. 5-Carboxy-2-pentenoyl-CoA + H2O <=> (3S)-3-Hydroxyadipyl-CoA (R06942, EC 4.2.1.17). Catalysed by enoyl-CoA hydratase: 138059307; enoyl-CoA hydratase / long-chain 3-hydroxyacyl-CoA dehydrogenase: 138045464.
* (3S)-3-Hydroxyadipyl-CoA <=> 3-Oxoadipyl-CoA. (3S)-3-Hydroxyadipyl-CoA + NAD+ <=> 3-Oxoadipyl-CoA + NADH + H+ (R06941, EC 1.1.1.35). Catalysed by 3-hydroxyacyl-CoA dehydrogenase: 138033783.
* D-Fructose 6-phosphate <=> D-Mannose 6-phosphate. D-Mannose 6-phosphate <=> D-Fructose 6-phosphate (R00772, EC 5.3.1.8). Catalysed by mannose-6-phosphate isomerase: 138029258.
* L-Galactose <=> L-Galactono-1,4-lactone. L-Galactose + NAD+ <=> L-Galactono-1,4-lactone + NADH + H+ (R07675, EC 1.1.1.122). Catalysed by D-threo-aldose 1-dehydrogenase: 138019645.
* Oxaloacetate <=> L-Aspartate. L-Aspartate + 2-Oxoglutarate <=> Oxaloacetate + L-Glutamate (R00355, EC 2.6.1.1). Catalysed by aspartate aminotransferase, cytoplasmic: 138043400; aspartate aminotransferase, mitochondrial: 138021504.
* L-Glutamate <=> N-Acetyl-L-glutamate. Acetyl-CoA + L-Glutamate <=> CoA + N-Acetyl-L-glutamate (R00259, EC 2.3.1.1). Catalysed by N-acetylglutamate synthase: 138049322.
* 7,8-Dihydroneopterin 3'-triphosphate <=> 6-Carboxy-5,6,7,8-tetrahydropterin. 7,8-Dihydroneopterin 3'-triphosphate + H2O <=> 6-Carboxy-5,6,7,8-tetrahydropterin + Acetaldehyde + Triphosphate (R09959, EC 4.1.2.50). Catalysed by 6-pyruvoyltetrahydropterin/6-carboxytetrahydropterin synthase: 138037402.
* Acetate <=> Acetyl-CoA. ATP + Acetate + CoA <=> AMP + Diphosphate + Acetyl-CoA (R00235, EC 6.2.1.1). Catalysed by acetyl-CoA synthetase: 138026878, 138045201.
* 2-Oxo-3-hydroxy-4-phosphobutanoate <=> O-Phospho-4-hydroxy-L-threonine. O-Phospho-4-hydroxy-L-threonine + 2-Oxoglutarate <=> 2-Oxo-3-hydroxy-4-phosphobutanoate + L-Glutamate (R05085, EC 2.6.1.52). Catalysed by phosphoserine aminotransferase: 138042560.
* Pyridoxine phosphate <=> Pyridoxal phosphate. Pyridoxine phosphate + Oxygen <=> Hydrogen peroxide + Pyridoxal phosphate (R00278, EC 1.4.3.5). Catalysed by pyridoxamine 5'-phosphate oxidase: 138044396.
* Phosphoenolpyruvate <=> 3-Phosphonopyruvate (R00661, EC 5.4.2.9). Catalysed by phosphoenolpyruvate phosphomutase: 138047524.
* 3-Phosphonopyruvate <=> Phosphonoacetaldehyde. 3-Phosphonopyruvate <=> Phosphonoacetaldehyde + CO2 (R04053, EC 4.1.1.82). Catalysed by phosphonopyruvate decarboxylase: 138018762.
* Thiamin monophosphate <=> Thiamine. Thiamin monophosphate + H2O <=> Thiamine + Orthophosphate (R02135, EC 3.1.3.1, 3.1.3.2). Catalysed by alkaline phosphatase: 138052440, 138052441, 138052938, 138052940; low molecular weight phosphotyrosine protein phosphatase: 138043975.
* Thiamine <=> Thiamin diphosphate. ATP + Thiamine <=> AMP + Thiamin diphosphate (R00619, EC 2.7.6.2). Catalysed by thiamine pyrophosphokinase: 138044165.
* 17alpha-Hydroxyprogesterone <=> 5alpha-Pregnan-17alpha-ol-3,20-dione. 5alpha-Pregnan-17alpha-ol-3,20-dione + NADP+ <=> 17alpha-Hydroxyprogesterone + NADPH + H+ (R13215, EC 1.3.1.22). Catalysed by 3-oxo-5-alpha-steroid 4-dehydrogenase 1: 138027192.
* 2-trans,6-trans-Farnesal <=> Farnesoic acid. 2-trans,6-trans-Farnesal + NAD+ + H2O <=> Farnesoic acid + NADH + H+ (R08146, EC 1.2.1.3). Catalysed by aldehyde dehydrogenase (NAD+): 138015348, 138021933, 138034278.
* Tn antigen <=> Thomsen-Friedenreich antigen. UDP-D-galactose + Tn antigen <=> UDP + Thomsen-Friedenreich antigen (R05908, EC 2.4.1.122). Catalysed by glycoprotein-N-acetylgalactosamine 3-beta-galactosyltransferase: 138020370.
* (S)-Malate <=> Glyoxylate. (S)-Malate + CoA <=> Acetyl-CoA + H2O + Glyoxylate (R00472, EC 2.3.3.9). Catalysed by malate synthase: 138047482.
* L-Cystathionine <=> L-Cysteine. L-Cystathionine + H2O <=> L-Cysteine + Ammonia + 2-Oxobutanoate (R01001, EC 4.4.1.1). Catalysed by cystathionine gamma-lyase: 138024135, 138024137.
* Ammonia <=> L-Glutamine. ATP + L-Glutamate + Ammonia <=> ADP + Orthophosphate + L-Glutamine (R00253, EC 6.3.1.2). Catalysed by glutamine synthetase: 138024935.
* (2R)-3-Sulfolactate <=> 3-Sulfopyruvate. (2R)-3-Sulfolactate + NAD+ <=> 3-Sulfopyruvate + NADH + H+ (R07136, EC 1.1.1.37). Catalysed by malate dehydrogenase: 138026729; malate dehydrogenase: 138045101.
* N-Acetylornithine <=> L-Ornithine. N-Acetylornithine + H2O <=> Acetate + L-Ornithine (R00669, EC 3.5.1.14). Catalysed by aminoacylase: 138015271.
* 3-Aminopropanal <=> beta-Alanine. 3-Aminopropanal + NAD+ + H2O <=> beta-Alanine + NADH + H+ (R00904, EC 1.2.1.3). Catalysed by aldehyde dehydrogenase (NAD+): 138015348, 138021933, 138034278; aldehyde dehydrogenase family 9 member A1: 138021286; aldehyde dehydrogenase family 7 member A1: 138039258.
* GDP-mannose <=> GDP-4-dehydro-6-deoxy-D-mannose. GDP-mannose <=> GDP-4-dehydro-6-deoxy-D-mannose + H2O (R00888, EC 4.2.1.47). Catalysed by GDPmannose 4,6-dehydratase: 138021726.
* N-Acetyl-alpha-D-galactosamine 1-phosphate <=> UDP-N-acetyl-D-galactosamine. UTP + N-Acetyl-alpha-D-galactosamine 1-phosphate <=> Diphosphate + UDP-N-acetyl-D-galactosamine (R10183, EC 2.7.7.83). Catalysed by UDP-N-acetylglucosamine/UDP-N-acetylgalactosamine diphosphorylase: 138018359.
* Androstenedione <=> Testosterone. Testosterone + NAD+ <=> Androstenedione + NADH + H+ (R01836, EC 1.1.1.239). Catalysed by 17beta-estradiol 17-dehydrogenase / 3alpha(17beta)-hydroxysteroid dehydrogenase (NAD+) / 3-oxoacyl-[acyl-carrier protein] reductase alpha subunit: 138044862.
* Testosterone <=> Dihydrotestosterone. Dihydrotestosterone + NADP+ <=> Testosterone + NADPH + H+ (R02497, EC 1.3.1.22). Catalysed by 3-oxo-5-alpha-steroid 4-dehydrogenase 1: 138027192; 3-oxo-5-alpha-steroid 4-dehydrogenase 3 / polyprenol reductase: 138021347.
* Cortisol <=> Cortisone. Cortisol + NADP+ <=> Cortisone + NADPH + H+ (R02836, EC 1.1.1.146). Catalysed by corticosteroid 11-beta-dehydrogenase isozyme 1: 138049029.
* Glycerone <=> Glycerone phosphate. ATP + Glycerone <=> ADP + Glycerone phosphate (R01011, EC 2.7.1.29). Catalysed by triose/dihydroxyacetone kinase / FAD-AMP lyase (cyclizing): 138026694.
* (S)-Malate <=> Pyruvate + CO2. (S)-Malate + NADP+ <=> Pyruvate + CO2 + NADPH + H+ (R00216, EC 1.1.1.40). Catalysed by malate dehydrogenase (oxaloacetate-decarboxylating)(NADP+): 138052540.
* Sulfate <=> Adenylyl sulfate. ATP + Sulfate <=> Diphosphate + Adenylyl sulfate (R00529, EC 2.7.7.4). Catalysed by 3'-phosphoadenosine 5'-phosphosulfate synthase: 138022303.
* Adenylyl sulfate <=> 3'-Phosphoadenylyl sulfate. ATP + Adenylyl sulfate <=> ADP + 3'-Phosphoadenylyl sulfate (R00509, EC 2.7.1.25). Catalysed by 3'-phosphoadenosine 5'-phosphosulfate synthase: 138022303.
* 2,5-Dioxopentanoate <=> 2-Oxoglutarate. 2,5-Dioxopentanoate + NADP+ + H2O <=> 2-Oxoglutarate + NADPH + H+ (R00264, EC 1.2.1.3). Catalysed by aldehyde dehydrogenase (NAD+): 138015348, 138021933, 138034278.
* L-Ornithine <=> L-Glutamate 5-semialdehyde. L-Ornithine + 2-Oxoglutarate <=> L-Glutamate 5-semialdehyde + L-Glutamate (R00667, EC 2.6.1.13). Catalysed by ornithine--oxo-acid transaminase: 138044160.
* 5-(2-Hydroxyethyl)-4-methylthiazole <=> 4-Methyl-5-(2-phosphooxyethyl)thiazole. ATP + 5-(2-Hydroxyethyl)-4-methylthiazole <=> ADP + 4-Methyl-5-(2-phosphooxyethyl)thiazole (R04448, EC 2.7.1.50). Catalysed by hydroxyethylthiazole kinase: 138026367.
* Phenylpyruvate <=> L-Phenylalanine. L-Phenylalanine + 2-Oxoglutarate <=> Phenylpyruvate + L-Glutamate (R00694, EC 2.6.1.1, 2.6.1.5). Catalysed by tyrosine aminotransferase: 138022248; aspartate aminotransferase, cytoplasmic: 138043400; aspartate aminotransferase, mitochondrial: 138021504.
* 4-Aminobutanoate <=> Succinate semialdehyde. 4-Aminobutanoate + 2-Oxoglutarate <=> Succinate semialdehyde + L-Glutamate (R01648, EC 2.6.1.19). Catalysed by 4-aminobutyrate aminotransferase / (S)-3-amino-2-methylpropionate transaminase: 138028279.
* alpha-D-Glucose 6-phosphate <=> D-Glucose 1-phosphate. D-Glucose 1-phosphate <=> alpha-D-Glucose 6-phosphate (R00959, EC 5.4.2.2). Catalysed by phosphoglucomutase: 138023690; phosphoglucomutase / phosphopentomutase: 138015682.
* UDP-glucuronate <=> UDP-D-xylose. UDP-glucuronate <=> UDP-D-xylose + CO2 (R01384, EC 4.1.1.35). Catalysed by UDP-glucuronate decarboxylase: 138030150.
* myo-Inositol <=> D-Glucuronate. myo-Inositol + Oxygen <=> D-Glucuronate + H2O (R01184, EC 1.13.99.1). Catalysed by inositol oxygenase: 138047604.
* N-Acetyl-D-glucosamine <=> N-Acetyl-D-glucosamine 6-phosphate. ATP + N-Acetyl-D-glucosamine <=> ADP + N-Acetyl-D-glucosamine 6-phosphate (R01201, EC 2.7.1.59). Catalysed by N-acetylglucosamine kinase: 138041017.
* O-Acetyl-L-serine + Hydrogen sulfide <=> L-Cysteine. O-Acetyl-L-serine + Hydrogen sulfide <=> L-Cysteine + Acetate (R00897, EC 2.5.1.47). Catalysed by cysteine synthase: 138049906.
* L-Ornithine <=> Putrescine. L-Ornithine <=> Putrescine + CO2 (R00670, EC 4.1.1.17). Catalysed by ornithine decarboxylase: 138019581.
* N-Acylsphingosine <=> Glucosylceramide. UDP-glucose + N-Acylsphingosine <=> UDP + Glucosylceramide (R01497, EC 2.4.1.80). Catalysed by ceramide glucosyltransferase: 138024206.
* Lc3Cer <=> Lc4Cer. UDP-D-galactose + Lc3Cer <=> UDP + Lc4Cer (R06006, EC 2.4.1.86). Catalysed by beta-1,3-galactosyltransferase 2: 138032873, 138033896.
* UDP-alpha-D-galactose <=> UDP-alpha-D-galactofuranose (R00505, EC 5.4.99.9). Catalysed by UDP-galactopyranose mutase: 138053215, 138054654.
* L-Fucose 1-phosphate <=> GDP-L-fucose. GTP + L-Fucose 1-phosphate <=> Diphosphate + GDP-L-fucose (R01951, EC 2.7.7.30). Catalysed by fucose-1-phosphate guanylyltransferase: 138027483.
* Ubiquinone + NADH + H+ => Ubiquinol + NAD+. Ubiquinone + NADH + H+ + 4 H+ <=> Ubiquinol + NAD+ + 4 H+ (R11945, EC 7.1.1.2). Catalysed by NADH dehydrogenase (ubiquinone) Fe-S protein 1: 138038990; NADH dehydrogenase (ubiquinone) Fe-S protein 3: 138019301; NADH dehydrogenase (ubiquinone) Fe-S protein 8: 138046941; NADH dehydrogenase (ubiquinone) flavoprotein 1: 138033706.
* Ubiquinone + Succinate <=> Ubiquinol + Fumarate (R13223, EC 1.3.5.1). Catalysed by succinate dehydrogenase (ubiquinone) flavoprotein subunit: 138033622; succinate dehydrogenase (ubiquinone) iron-sulfur subunit: 138051275.
* (Glc)3 (GlcNAc)2 (Man)9 (PP-Dol)1 + Protein asparagine <=> Dolichyl diphosphate + (Glc)3 (GlcNAc)2 (Man)9 (Asn)1. Protein asparagine + G00008 <=> Dolichyl diphosphate + G00009 (R05976, EC 2.4.99.18). Catalysed by dolichyl-diphosphooligosaccharide---protein glycosyltransferase subunit 1 (ribophorin I): 138016700; dolichyl-diphosphooligosaccharide---protein glycosyltransferase subunit 2 (ribophorin II): 138031294; dolichyl-diphosphooligosaccharide---protein glycosyltransferase subunit DDOST/WBP1: 138051813.
* ADP + Orthophosphate <=> ATP + H2O. ATP + H2O <=> ADP + Orthophosphate (R00086, EC 3.6.1.15, 3.6.1.5). Catalysed by apyrase: 138028704, 138029572, 138043107; nucleoside-triphosphatase: 138049204.
* D-Ribose 5-phosphate + D-Glyceraldehyde 3-phosphate + L-Glutamine <=> Pyridoxal phosphate. D-Ribose 5-phosphate + D-Glyceraldehyde 3-phosphate + L-Glutamine <=> Pyridoxal phosphate + L-Glutamate + 3 H2O + Orthophosphate (R10089, EC 4.3.3.6). Catalysed by pyridoxal 5'-phosphate synthase pdxS subunit: 138047153; pyridoxal 5'-phosphate synthase pdxT subunit: 138047156.
* Malonyl-[acyl-carrier protein] + Hexadecanoyl-[acp] <=> 3-Oxostearoyl-[acp]. Hexadecanoyl-[acp] + Malonyl-[acyl-carrier protein] <=> 3-Oxostearoyl-[acp] + Acyl-carrier protein + CO2 (R07762, EC 2.3.1.179). Catalysed by 3-oxoacyl-[acyl-carrier-protein] synthase II: 138044681.
* Tetradecanoyl-[acp] <=> Tetradecanoic acid. Tetradecanoyl-[acp] + H2O <=> Acyl-carrier protein + Tetradecanoic acid (R08159, EC 3.1.2.14). Catalysed by fatty acid synthase, animal type: 138014432.
* Hexadecanoyl-[acp] <=> Hexadecanoic acid. Hexadecanoyl-[acp] + H2O <=> Acyl-carrier protein + Hexadecanoic acid (R01706, EC 2.3.1.85). Catalysed by fatty acid synthase, animal type: 138014432.
* Hexadecanoic acid <=> Palmitoyl-CoA. Palmitoyl-CoA + H2O <=> CoA + Hexadecanoic acid (R01274, EC 3.1.2.2). Catalysed by acyl-coenzyme A thioesterase 7: 138051872.
* Palmitoyl-CoA + Retinol <=> CoA + Retinyl palmitate (R02367, EC 2.3.1.76). Catalysed by diacylglycerol O-acyltransferase 1: 138019328.
* Links Retinyl palmitate and Hexadecanoic acid + Retinol. Retinyl palmitate + H2O <=> Retinol + Hexadecanoic acid (R02368, EC 3.1.1.-). Catalysed by patatin-like phospholipase domain-containing protein 4: 138029009.
* Retinol <=> Retinal. Retinol + NAD+ <=> Retinal + NADH + H+ (R02124, EC 1.1.1.1). Catalysed by S-(hydroxymethyl)glutathione dehydrogenase / alcohol dehydrogenase: 138033829.
* Retinal <=> Retinoate. Retinal + NAD+ + H2O <=> Retinoate + NADH + H+ (R02123, EC 1.2.1.36). Catalysed by retinal dehydrogenase: 138038820.
* Links Retinol and Retinyl ester. Acyl-CoA + Retinol <=> CoA + Retinyl ester (R02366, EC 2.3.1.76). Catalysed by diacylglycerol O-acyltransferase 1: 138019328.
* 11-cis-Retinol <=> 11-cis-Retinyl palmitate. Palmitoyl-CoA + 11-cis-Retinol <=> CoA + 11-cis-Retinyl palmitate (R08381, EC 2.3.1.76). Catalysed by diacylglycerol O-acyltransferase 1: 138019328.
* Retinol <=> Retinal. Retinol + NADP+ <=> Retinal + NADPH + H+ (R08379, EC 1.1.1.-). Catalysed by dehydrogenase/reductase SDR family member 4: 138019285; retinol dehydrogenase 8: 138023829, 138024045, 138024111, 138024964.
* Pantetheine 4'-phosphate <=> Dephospho-CoA. Dephospho-CoA + H2O <=> Pantetheine 4'-phosphate + AMP (R03036, EC 3.6.1.9). Catalysed by ectonucleotide pyrophosphatase/phosphodiesterase family member 1/3: 138025077.
* Acetyl-CoA <=> Malonyl-CoA. Malonyl-CoA <=> Acetyl-CoA + CO2 (R00233, EC 4.1.1.9). Catalysed by malonyl-CoA decarboxylase: 138052964.
* Malonyl-CoA <=> Very-long-chain 3-oxoacyl-CoA. Very-long-chain acyl-CoA + Malonyl-CoA <=> Very-long-chain 3-oxoacyl-CoA + CO2 + CoA (R10825, EC 2.3.1.199). Catalysed by elongation of very long chain fatty acids protein 4: 138014301, 138014303, 138060478.
* Acetoacetyl-CoA <=> Acetoacetate. Succinyl-CoA + Acetoacetate <=> Succinate + Acetoacetyl-CoA (R00410, EC 2.8.3.5). Catalysed by 3-oxoacid CoA-transferase: 138023828.
* Acetoacetyl-CoA <=> Acetoacetate. ATP + Acetoacetate + CoA <=> AMP + Diphosphate + Acetoacetyl-CoA (R01357, EC 6.2.1.16). Catalysed by acetoacetyl-CoA synthetase: 138047512.
* Cholesterol <=> Cholesterol sulfate. Cholesterol + Sulfate <=> Cholesterol sulfate + H2O (R08941, EC 3.1.6.2). Catalysed by steryl-sulfatase: 138043931.
* Carnosine <=> beta-Alanyl-N(pi)-methyl-L-histidine. S-Adenosyl-L-methionine + Carnosine <=> S-Adenosyl-L-homocysteine + beta-Alanyl-N(pi)-methyl-L-histidine (R02144, EC 2.1.1.22). Catalysed by carnosine N-methyltransferase: 138041938.
* beta-Alanine <=> Carnosine. Carnosine + H2O <=> beta-Alanine + L-Histidine (R01166, EC 3.4.13.18). Catalysed by cytosolic nonspecific dipeptidase: 138014524.
* 3-Oxopropanoate <=> beta-Alanine. beta-Alanine + 2-Oxoglutarate <=> 3-Oxopropanoate + L-Glutamate (R00908, EC 2.6.1.19). Catalysed by 4-aminobutyrate aminotransferase / (S)-3-amino-2-methylpropionate transaminase: 138028279.
* Propanoyl-CoA <=> (S)-Methylmalonyl-CoA. (S)-Methylmalonyl-CoA <=> Propanoyl-CoA + CO2 (R00923, EC 4.1.1.-). Catalysed by ethylmalonyl-CoA/methylmalonyl-CoA decarboxylase: 138028495.
* Methylmalonate <=> (R)-Methylmalonyl-CoA. Methylmalonate + CoA + ATP <=> (R)-Methylmalonyl-CoA + AMP + Diphosphate (R03383, EC 6.2.1.-). Catalysed by malonyl-CoA/methylmalonyl-CoA synthetase: 138049357.
* Propanoyl-CoA <=> 2-Methylacetoacetyl-CoA. Propanoyl-CoA + Acetyl-CoA <=> CoA + 2-Methylacetoacetyl-CoA (R00927, EC 2.3.1.16). Catalysed by acetyl-CoA acyltransferase 2: 138022161; acetyl-CoA acyltransferase: 138045453.
* Propanoyl-CoA <=> Enzyme N6-(S-propyldihydrolipoyl)lysine. Propanoyl-CoA + Enzyme N6-(dihydrolipoyl)lysine <=> CoA + Enzyme N6-(S-propyldihydrolipoyl)lysine (R10998, EC 2.3.1.168). Catalysed by 2-oxoisovalerate dehydrogenase E2 component (dihydrolipoyl transacylase): 138024666.
* L-Glutamate <=> L-Glutamine. L-Glutamine + H2O <=> L-Glutamate + Ammonia (R00256, EC 3.5.1.2, 6.3.5.5). Catalysed by glutaminase: 138033664; carbamoyl-phosphate synthase / aspartate carbamoyltransferase / dihydroorotase: 138045113.
* 2-Oxoglutaramate <=> 2-Oxoglutarate. 2-Oxoglutaramate + H2O <=> 2-Oxoglutarate + Ammonia (R00269, EC 3.5.1.3). Catalysed by omega-amidase: 138028787.
* 2-Oxoglutarate <=> L-Glutamate. 2 L-Glutamate + NAD+ <=> L-Glutamine + 2-Oxoglutarate + NADH + H+ (R00093, EC 1.4.1.14). Catalysed by glutamate synthase (NADH): 138052646.
* 2-Oxoglutarate <=> L-Glutamate. L-Glutamate + NAD+ + H2O <=> 2-Oxoglutarate + Ammonia + NADH + H+ (R00243, EC 1.4.1.3). Catalysed by glutamate dehydrogenase (NAD(P)+): 138042858.
* Glyoxylate <=> Glycolate. Glycolate + NADP+ <=> Glyoxylate + NADPH + H+ (R00465, EC 1.1.1.79). Catalysed by glyoxylate/hydroxypyruvate reductase: 138021715.
* (4R)-4-Hydroxy-2-oxoglutarate <=> L-erythro-4-Hydroxyglutamate. L-erythro-4-Hydroxyglutamate + 2-Oxoglutarate <=> (4R)-4-Hydroxy-2-oxoglutarate + L-Glutamate (R05052, EC 2.6.1.1). Catalysed by aspartate aminotransferase, cytoplasmic: 138043400; aspartate aminotransferase, mitochondrial: 138021504.
* L-Serine + Glyoxylate <=> Glycine + Hydroxypyruvate. L-Serine + Pyruvate <=> Hydroxypyruvate + L-Alanine (R00585, EC 2.6.1.51). Catalysed by alanine-glyoxylate transaminase / serine-glyoxylate transaminase / serine-pyruvate transaminase: 138052784.
* Pyridoxine <=> Pyridoxine phosphate. ATP + Pyridoxine <=> ADP + Pyridoxine phosphate (R01909, EC 2.7.1.35). Catalysed by pyridoxine kinase: 138052533.
* Hydroxypyruvate <=> 2-Hydroxy-3-oxopropanoate (R01394, EC 5.3.1.22). Catalysed by hydroxypyruvate isomerase: 138023970.

Name of this pathway: Metabolic pathways - Montipora capricornis (leaf plate montipora)
KEGG pathway mcaz01100
